Pyrimidine metabolism in Lactobacillus crispatus
Subsystem of Lactobacillus crispatus strain UMNLC25 (Tjmoutinho/Lactobacillus), a genome-scale metabolic model of Lactobacillus crispatus. It holds 36 reactions and 33 genes.
The model file names no subsystems; reactions are grouped by the subsystem or pathway that their identifiers have in BiGG, VMH, KEGG or MetaCyc, so a group may be only a fragment of its pathway.

1. ATP:CMP phosphotransferase, EC 2.7.4.14, 2.7.4.25
   ATP + CMP + H+ <-> ADP + CDP  (cytosol)
   Genes: 47770__SBML_DOTXSBML_DOT__peg_._2103

2. 2'-Deoxycytidine diphosphate:oxidized-thioredoxin 2'-oxidoreductase, EC 1.17.4.1
   CDP + trdrd -> H2O + dCDP + trdox  (cytosol)
   Genes: 47770__SBML_DOTXSBML_DOT__peg_._1173 and 47770__SBML_DOTXSBML_DOT__peg_._1174

3. ATP:dCMP phosphotransferase, EC 2.7.4.14, 2.7.4.25
   ATP + H+ + dCMP <-> ADP + dCDP  (cytosol)
   Genes: 47770__SBML_DOTXSBML_DOT__peg_._2103

4. NADPH:oxidized-thioredoxin oxidoreductase, EC 1.6.4.5, 1.8.1.9
   NADPH + H+ + trdox <-> NADP + trdrd  (cytosol)
   Genes: 47770__SBML_DOTXSBML_DOT__peg_._351 or 47770__SBML_DOTXSBML_DOT__peg_._567

5. 2'-Deoxyuridine 5'-triphosphate:oxydized-thioredoxin 2'-oxidoreductase, EC 1.17.4.2
   CTP + trdrd -> H2O + dCTP + trdox  (cytosol)
   Genes: 47770__SBML_DOTXSBML_DOT__peg_._1816

6. 2'-Deoxyuridine 5'-triphosphate:oxydized-thioredoxin 2'-oxidoreductase, EC 1.17.4.2
   UTP + trdrd -> H2O + dUTP + trdox  (cytosol)
   Genes: 47770__SBML_DOTXSBML_DOT__peg_._1816

7. dUTP nucleotidohydrolase, EC 3.6.1.19, 3.6.1.23
   H2O + dUTP -> PPi + 2 H+ + dUMP  (cytosol)
   Genes: 47770__SBML_DOTXSBML_DOT__peg_._478

8. ATP:deoxyuridine 5'-phosphotransferase, EC 2.7.1.21
   ATP + Deoxyuridine <-> ADP + H+ + dUMP  (cytosol)
   Genes: 47770__SBML_DOTXSBML_DOT__peg_._426

9. ATP:dUMP phosphotransferase, EC 2.7.4.4, 2.7.4.9
   ATP + H+ + dUMP <-> ADP + dUDP  (cytosol)
   Genes: 47770__SBML_DOTXSBML_DOT__peg_._1523

10. 5,10-Methylenetetrahydrofolate:dUMP C-methyltransferase, EC 2.1.1.45
   5-10-Methylenetetrahydrofolate + dUMP -> dTMP + Dihydrofolate  (cytosol)
   Genes: 47770__SBML_DOTXSBML_DOT__peg_._634

11. ATP:thymidine 5'-phosphotransferase, EC 2.7.1.21
   ATP + Thymidine <-> ADP + H+ + dTMP  (cytosol)
   Genes: 47770__SBML_DOTXSBML_DOT__peg_._426

12. ATP:dTMP phosphotransferase, EC 2.7.4.12, 2.7.4.13, 2.7.4.9
   ATP + H+ + dTMP <-> ADP + dTDP  (cytosol)
   Genes: 47770__SBML_DOTXSBML_DOT__peg_._514

13. 2'-Deoxyuridine 5'-diphosphate:oxidized-thioredoxin 2'-oxidoreductase, EC 1.17.4.1
   UDP + trdrd -> H2O + dUDP + trdox  (cytosol)
   Genes: 47770__SBML_DOTXSBML_DOT__peg_._1173 and 47770__SBML_DOTXSBML_DOT__peg_._1174

14. dCMP aminohydrolase, EC 3.5.4.12
   H2O + H+ + dCMP -> NH3 + dUMP  (cytosol)
   Genes: 47770__SBML_DOTXSBML_DOT__peg_._1234

15. Orotidine-5'-phosphate:diphosphate phospho-alpha-D-ribosyl-transferase, EC 2.4.2.10
   PRPP + Orotate -> PPi + H+ + Orotidylic acid  (cytosol)
   Genes: 47770__SBML_DOTXSBML_DOT__peg_._1481

16. orotidine-5'-phosphate carboxy-lyase (UMP-forming), EC 4.1.1.23
   H+ + Orotidylic acid -> CO2 + UMP  (cytosol)
   Genes: 47770__SBML_DOTXSBML_DOT__peg_._1482

17. GTP:uridine 5'-phosphotransferase, EC 2.7.1.48
   GTP + Uridine <-> GDP + H+ + UMP  (cytosol)
   Genes: 47770__SBML_DOTXSBML_DOT__peg_._920

18. ATP:UMP phosphotransferase, EC 2.7.4.14, 2.7.4.22, 2.7.4.4
   ATP + H+ + UMP <-> ADP + UDP  (cytosol)
   Genes: 47770__SBML_DOTXSBML_DOT__peg_._1028 or 47770__SBML_DOTXSBML_DOT__peg_._1523

19. ATP:uridine 5'-phosphotransferase, EC 2.7.1.48
   ATP + Uridine <-> ADP + H+ + UMP  (cytosol)
   Genes: 47770__SBML_DOTXSBML_DOT__peg_._920

20. ITP:uridine 5'-phosphotransferase, EC 2.7.1.48
   ITP + Uridine <-> H+ + IDP + UMP  (cytosol)
   Genes: 47770__SBML_DOTXSBML_DOT__peg_._920

21. ITP:cytidine 5'-phosphotransferase, EC 2.7.1.48
   ITP + Cytidine <-> CMP + H+ + IDP  (cytosol)
   Genes: 47770__SBML_DOTXSBML_DOT__peg_._2103

22. (S)-Dihydroorotate amidohydrolase, EC 3.5.2.3
   H2O + S-Dihydroorotate <-> H+ + N-Carbamoyl-L-aspartate  (cytosol)
   Genes: 47770__SBML_DOTXSBML_DOT__peg_._1486

23. GTP:cytidine 5'-phosphotransferase, EC 2.7.1.-, 2.7.1.48
   GTP + Cytidine <-> GDP + CMP + H+  (cytosol)
   Genes: 47770__SBML_DOTXSBML_DOT__peg_._920

24. 2',3'-Cyclic CMP 3'-nucleotidohydrolase, EC 3.1.4.16
   H2O + 2',3'-Cyclic CMP -> H+ + 3'-CMP  (cytosol)
   Genes: 47770__SBML_DOTXSBML_DOT__peg_._2116

25. 2',3'-Cyclic UMP 3'-nucleotidohydrolase, EC 3.1.4.16
   H2O + 2',3'-Cyclic UMP -> H+ + 3'-UMP  (cytosol)
   Genes: 47770__SBML_DOTXSBML_DOT__peg_._2116

26. UTP:L-glutamine amido-ligase (ADP-forming), EC 6.3.4.2
   H2O + ATP + L-Glutamine + UTP -> ADP + Phosphate + L-Glutamate + CTP + 2 H+  (cytosol)
   Genes: 47770__SBML_DOTXSBML_DOT__peg_._1256

27. UTP:ammonia ligase(ADP-forming), EC 6.3.4.2
   ATP + NH3 + UTP <-> ADP + Phosphate + CTP + 2 H+  (cytosol)
   Genes: 47770__SBML_DOTXSBML_DOT__peg_._1256

28. hydrogen-carbonate:L-glutamine amido-ligase (ADP-forming, carbamate-phosphorylating), EC 6.3.5.5
   H2O + 2 ATP + L-Glutamine + H2CO3 -> 2 ADP + Phosphate + L-Glutamate + 2 H+ + Carbamoylphosphate  (cytosol)
   Genes: (47770__SBML_DOTXSBML_DOT__peg_._138 or 47770__SBML_DOTXSBML_DOT__peg_._1487) and (47770__SBML_DOTXSBML_DOT__peg_._139 or 47770__SBML_DOTXSBML_DOT__peg_._1488)

29. Carbamoyl-phosphate:L-aspartate carbamoyltransferase, EC 2.1.3.2
   L-Aspartate + Carbamoylphosphate -> Phosphate + H+ + N-Carbamoyl-L-aspartate  (cytosol)
   Genes: 47770__SBML_DOTXSBML_DOT__peg_._1485

30. ATP:cytidine 5'-phosphotransferase, EC 2.7.1.-, 2.7.1.213, 2.7.1.48
   ATP + Cytidine <-> ADP + CMP + H+  (cytosol)
   Genes: 47770__SBML_DOTXSBML_DOT__peg_._920

31. UTP:cytidine 5'-phosphotransferase, EC 2.7.1.48
   UTP + Cytidine <-> UDP + CMP + H+  (cytosol)
   Genes: 47770__SBML_DOTXSBML_DOT__peg_._920

32. Deoxycytidine aminohydrolase, EC 3.5.4.14, 3.5.4.5
   H2O + H+ + Deoxycytidine -> NH3 + Deoxyuridine  (cytosol)
   Genes: 47770__SBML_DOTXSBML_DOT__peg_._1516

33. Cytidine aminohydrolase, EC 3.5.4.5
   H2O + H+ + Cytidine -> NH3 + Uridine  (cytosol)
   Genes: 47770__SBML_DOTXSBML_DOT__peg_._1516

34. Uridine:phosphate alpha-D-ribosyltransferase, EC 2.4.2.2, 2.4.2.3
   Phosphate + Uridine <-> Uracil + Ribose 1-phosphate  (cytosol)
   Genes: 47770__SBML_DOTXSBML_DOT__peg_._1788 or 47770__SBML_DOTXSBML_DOT__peg_._1789

35. uracil hydro-lyase (adding D-ribose 5-phosphate;pseudouridine-5'-phosphate-forming), EC 3.2.-.-, 4.2.1.70
   Uracil + ribose-5-phosphate -> H2O + Pseudouridine 5'-phosphate  (cytosol)
   Genes: 47770__SBML_DOTXSBML_DOT__peg_._137 and 47770__SBML_DOTXSBML_DOT__peg_._1937 and 47770__SBML_DOTXSBML_DOT__peg_._2106

36. UMP:diphosphate phospho-alpha-D-ribosyltransferase, EC 2.4.2.9
   Uracil + PRPP -> PPi + H+ + UMP  (cytosol)
   Genes: (47770__SBML_DOTXSBML_DOT__peg_._1411 or 47770__SBML_DOTXSBML_DOT__peg_._1484) and 47770__SBML_DOTXSBML_DOT__peg_._430